Valine, leucine, and isoleucine metabolism in Anaplasma marginale str. Florida
Subsystem of KBase model GCF_000020305.1, a genome-scale metabolic model of Anaplasma marginale str. Florida. It holds 3 reactions and 1 gene.
The model file names no subsystems; reactions are grouped by the subsystem or pathway that their identifiers have in BiGG, VMH, KEGG or MetaCyc, so a group may be only a fragment of its pathway.

reaction | equation | compartment | EC | gene rule | PMID
3-Hydroxy-2-methylpropanoate:NAD+ oxidoreductase | NAD + 3-Hydroxyisobutyrate <=> NADH + H+ + 3-Oxo-2-methylpropanoate | cytosol | 1.1.1.31 | AMF_RS07830 | -
3-isopropylmalate dehydrogenase | NAD + 2-Isopropylmalate => NADH + CO2 + 4MOP | cytosol | - | - | -
acyl-CoA dehydrogenase (isovaleryl-CoA) | NADH + H+ + Dimethylacryloyl-CoA => NAD + Isovaleryl-CoA | cytosol | 1.3.99.10 | - | -